One subsystem of mergedModel (LewisLabUCSD/celegans_reconciliation), a genome-scale metabolic model of Caenorhabditis elegans: 30 reactions and 22 genes.

reaction | equation | compartment | EC | gene rule | PMID
Palmitoyl-CoA hydrolase | H2O + Palmitoyl-CoA (n-C16:0CoA) -> H+ + CoA + Hexadecanoate (n-C16:0) | cytosol | - | ppt-1 | -
very-long-chain 3-oxoacyl-CoA synthase | H+ + Malonyl-CoA + Palmitoyl-CoA (n-C16:0CoA) -> CO2 + CoA + 3-Oxooctadecanoyl-CoA | cytosol | - | elo-1 | -
very-long-chain 3-oxoacyl-CoA reductase | H+ + NADPH + 3-Oxooctadecanoyl-CoA <-> NADP+ + 2 (S)-3-Hydroxyoctadecanoyl-CoA | cytosol | - | let-767 | -
3-hydroxyacyl-CoA dehydratase 2 | 2 (S)-3-Hydroxyoctadecanoyl-CoA <-> H2O + trans-Octadec-2-enoyl-CoA | cytosol | - | hpo-8 | -
very-long-chain enoyl-CoA reductase | H+ + NADPH + trans-Octadec-2-enoyl-CoA -> NADP+ + Stearoyl-CoA (n-C18:0CoA) | cytosol | - | art-1 | -
merged fatty acid elongation (C18 to C24) | 9 H+ + 6 NADPH + 3 Malonyl-CoA + Stearoyl-CoA (n-C18:0CoA) -> 3 CO2 + 3 H2O + 3 CoA + 6 NADP+ + Fatty acyl (C24:0) coa | cytosol | - | elo-1 and let-767 and hpo-8 and art-1 | -
butanoyl-CoA:acetyl-CoA C-butanoyltransferase | CoA + 3-Oxohexanoyl-CoA <-> Acetyl-CoA + Butanoyl-CoA | mitochondrion | - | (hadb-1 or acaa-2) or (T02G5.4 or T02G5.7 or kat-1) | -
Octanoyl-CoA:acetyl-CoA C-acyltransferase | CoA + 3-Oxodecanoyl-CoA <-> Acetyl-CoA + Octanoyl-CoA (n-C8:0CoA) | mitochondrion | - | hadb-1 or acaa-2 | -
Lauroyl-CoA:acetyl-CoA C-acyltransferase | CoA + 3-Oxotetradecanoyl-CoA <-> Acetyl-CoA + Dodecanoyl-CoA (n-C12:0CoA) | mitochondrion | - | hadb-1 or acaa-2 | -
myristoyl-CoA:acetylCoA C-myristoyltransferase | CoA + 3-Oxohexadecanoyl-CoA <-> Acetyl-CoA + Tetradecanoyl-CoA (n-C14:0CoA) | mitochondrion | - | hadb-1 or acaa-2 | -
Decanoyl-CoA:acetyl-CoA C-acyltransferase | CoA + 3-Oxododecanoyl-CoA <-> Acetyl-CoA + decanoyl-CoA | mitochondrion | - | hadb-1 or acaa-2 | -
Hexanoyl-CoA:acetyl-CoA C-acyltransferase | CoA + 3-oxooctanoyl-CoA <-> Acetyl-CoA + Hexanoyl-CoA (n-C6:0CoA) | mitochondrion | - | hadb-1 or acaa-2 | -
(S)-3-Hydroxyhexadecanoyl-CoA:NAD+ oxidoreductase | H+ + NADH + 3-Oxohexadecanoyl-CoA <-> NAD+ + (S)-3-Hydroxyhexadecanoyl-CoA | mitochondrion | - | (B0272.3 or F54C8.1 or ech-8) or (ech-1.2 or ech-1.1) | -
(S)-3-Hydroxyhexadecanoyl-CoA hydro-lyase | (S)-3-Hydroxyhexadecanoyl-CoA <-> H2O + trans-Hexadec-2-enoyl-CoA | mitochondrion | - | (ech-6 or ech-7) or (ech-1.2 or ech-1.1) or ech-3 | -
hexadecanoyl-CoA:NADP+ trans-2-oxidoreductase | H+ + NADPH + trans-Hexadec-2-enoyl-CoA -> NADP+ + Palmitoyl-CoA (n-C16:0CoA) | mitochondrion | - | mecr-1 or mecr-2 | -
(S)-3-Hydroxytetradecanoyl-CoA:NAD+ oxidoreductase | H+ + NADH + 3-Oxotetradecanoyl-CoA <-> NAD+ + (S)-3-hydroxytetradecanoyl-CoA | mitochondrion | - | (B0272.3 or F54C8.1 or ech-8 or ech-9 or hacd-1) or (ech-1.2 or ech-1.1) | -
(S)-3-Hydroxytetradecanoyl-CoA hydro-lyase | (S)-3-hydroxytetradecanoyl-CoA <-> H2O + trans-Tetradec-2-enoyl-CoA | mitochondrion | - | (ech-6 or ech-7) or (ech-1.2 or ech-1.1) or ech-3 | -
trans-Tetradec-2-enoyl-CoA reductase | H+ + NADPH + trans-Tetradec-2-enoyl-CoA -> NADP+ + Tetradecanoyl-CoA (n-C14:0CoA) | mitochondrion | - | mecr-1 or mecr-2 | -
(S)-3-hydroxydodecanoyl-CoA:NAD+ oxidoreductase | H+ + NADH + 3-Oxododecanoyl-CoA <-> NAD+ + (S)-3-hydroxydodecanoyl-CoA | mitochondrion | - | (B0272.3 or F54C8.1 or ech-8 or ech-9 or hacd-1) or (ech-1.2 or ech-1.1) | -
(S)-3-Hydroxydodecanoyl-CoA hydro-lyase | (S)-3-hydroxydodecanoyl-CoA <-> H2O + trans-Dodec-2-enoyl-CoA | mitochondrion | - | (ech-6 or ech-7) or (ech-1.2 or ech-1.1) or ech-3 | -
trans-Dodec-2-enoyl-CoA reductase | H+ + NADPH + trans-Dodec-2-enoyl-CoA -> NADP+ + Dodecanoyl-CoA (n-C12:0CoA) | mitochondrion | - | mecr-1 or mecr-2 | -
(S)-hydroxydecanoyl-CoA:NAD+ oxidoreductase | H+ + NADH + 3-Oxodecanoyl-CoA <-> NAD+ + (S)-3-Hydroxydecanoyl-CoA | mitochondrion | - | (B0272.3 or F54C8.1 or ech-8 or ech-9 or hacd-1) or (ech-1.2 or ech-1.1) | -
(S)-Hydroxydecanoyl-CoA hydro-lyase | (S)-3-Hydroxydecanoyl-CoA <-> H2O + trans-Dec-2-enoyl-CoA | mitochondrion | - | (ech-6 or ech-7) or (ech-1.2 or ech-1.1) or ech-3 | -
trans-Dec-2-enoyl-CoA reductase | H+ + NADPH + trans-Dec-2-enoyl-CoA -> NADP+ + decanoyl-CoA | mitochondrion | - | mecr-1 or mecr-2 | -
(S)-hydroxyoctanoyl-CoA:NAD+ oxidoreductase | H+ + NADH + 3-oxooctanoyl-CoA <-> NAD+ + (S)-3-hydroxyoctanoyl-CoA | mitochondrion | - | (B0272.3 or F54C8.1 or ech-8 or ech-9 or hacd-1) or (ech-1.2 or ech-1.1) | -
(S)-Hydroxyoctanoyl-CoA hydro-lyase | (S)-3-hydroxyoctanoyl-CoA <-> H2O + trans-Oct-2-enoyl-CoA | mitochondrion | - | (ech-6 or ech-7) or (ech-1.2 or ech-1.1) or ech-3 | -
trans-Oct-2-enoyl-CoA reductase | H+ + NADPH + trans-Oct-2-enoyl-CoA -> NADP+ + Octanoyl-CoA (n-C8:0CoA) | mitochondrion | - | mecr-1 or mecr-2 | -
(S)-hydroxyhexanoyl-CoA:NAD+ oxidoreductase | H+ + NADH + 3-Oxohexanoyl-CoA <-> NAD+ + (S)-3-Hydroxyhexanoyl-CoA | mitochondrion | - | (B0272.3 or F54C8.1 or ech-8 or ech-9 or hacd-1) or (ech-1.2 or ech-1.1) | -
(S)-Hydroxyhexanoyl-CoA hydro-lyase | (S)-3-Hydroxyhexanoyl-CoA <-> H2O + trans-Hex-2-enoyl-CoA | mitochondrion | - | (ech-6 or ech-7) or (ech-1.2 or ech-1.1) or ech-3 | -
trans-Hex-2-enoyl-CoA reductase | H+ + NADPH + trans-Hex-2-enoyl-CoA -> NADP+ + Hexanoyl-CoA (n-C6:0CoA) | mitochondrion | - | mecr-1 or mecr-2 | -

Subsystem: Fatty acid elongation